Fructose and mannose metabolism in Lacticaseibacillus rhamnosus Lc 705
Subsystem of Lactobacillus rhamnosus Lc 705 (Tjmoutinho/Lactobacillus), a genome-scale metabolic model of Lacticaseibacillus rhamnosus Lc 705. It holds 9 reactions and 18 genes.
The model file names no subsystems; reactions are grouped by the subsystem or pathway that their identifiers have in BiGG, VMH, KEGG or MetaCyc, so a group may be only a fragment of its pathway.

- NADPH + H+ + L-Sorbose 1P ⇌ NADP + Sorbitol 6-phosphate in the cytosol. rxn02313 (EC 1.1.1.-), encoded by 568704_._3_._peg_._376.
- ATP + L-Fucose ⇌ ADP + H+ + L-Fucose 1-phosphate in the cytosol. ATP:6-deoxy-L-galactose 1-phosphotransferase (EC 2.7.1.52), encoded by 568704_._3_._peg_._1257.
- ATP + D-Fructose ⇌ ADP + H+ + D-fructose-1-phosphate in the cytosol. ATP:D-fructose 1-phosphotransferase (EC 2.7.1.3), encoded by 568704_._3_._peg_._1811.
- ATP + D-fructose-1-phosphate ⇌ ADP + H+ + D-fructose-1,6-bisphosphate in the cytosol. ATP:D-fructose-1-phosphate 6-phosphotransferase (EC 2.7.1.56), encoded by ((568704_._3_._peg_._2451 or 568704_._3_._peg_._602) and 568704_._3_._peg_._1257) or (568704_._3_._peg_._2743 or 568704_._3_._peg_._588).
- D-fructose-1-phosphate ⇌ Glycerone-phosphate + D-Glyceraldehyde in the cytosol. D-Fructose 1-phosphate D-glyceraldehyde-3-phosphate-lyase (EC 4.1.2.13), encoded by 568704_._3_._peg_._169 or 568704_._3_._peg_._383 or 568704_._3_._peg_._421 or 568704_._3_._peg_._485.
- L-Rhamnulose 1-phosphate ⇌ Glycerone-phosphate + L-Lactaldehyde in the cytosol. L-Rhamnulose-1-phosphate lactaldehyde-lyase (EC 4.1.2.19), encoded by (568704_._3_._peg_._1824 or 568704_._3_._peg_._2468) or 568704_._3_._peg_._180.
- L-Rhamnose ⇌ L-Rhamnulose in the cytosol. L-Rhamnose ketol-isomerase (EC 5.3.1.14), encoded by 568704_._3_._peg_._2469 or 568704_._3_._peg_._2469.
- ATP + L-Rhamnulose ⇌ ADP + H+ + L-Rhamnulose 1-phosphate in the cytosol. ATP:L-rhamnulose 1-phosphotransferase (EC 2.7.1.5), encoded by 568704_._3_._peg_._2471 or 568704_._3_._peg_._369.
- D-mannose-6-phosphate ⇌ D-Mannose1-phosphate in the cytosol. D-Mannose 6-phosphate 1,6-phosphomutase (EC 5.4.2.8), encoded by 568704_._3_._peg_._880.

Genes: 568704_._3_._peg_._2451, 568704_._3_._peg_._602, 568704_._3_._peg_._1257, 568704_._3_._peg_._2743, 568704_._3_._peg_._588, 568704_._3_._peg_._2471, 568704_._3_._peg_._369, 568704_._3_._peg_._376, 568704_._3_._peg_._1811, 568704_._3_._peg_._169, 568704_._3_._peg_._383, 568704_._3_._peg_._421, 568704_._3_._peg_._485, 568704_._3_._peg_._2469, 568704_._3_._peg_._1824, 568704_._3_._peg_._2468, 568704_._3_._peg_._180, 568704_._3_._peg_._880